Alanine, aspartate and glutamate metabolism in Burkholderia cenocepacia (strain MC0-3)
Subsystem of Path2Models BMID000000141051, a genome-scale metabolic model of Burkholderia cenocepacia (strain MC0-3). It holds 33 reactions and 78 genes.
The model assigns no subsystems; reactions are grouped by the KEGG pathway of their KEGG reaction, so a group may be only a fragment of its pathway. Arrows are two-way because the pipeline did not curate directions.

reaction | equation | compartment | EC | gene rule | PMID
MNXR55597_i: 5-phosphoribosylamine:diphosphate phospho-alpha-D-ribosyltransferase (glutamate-amidating) | H2O + L-glutamine zwitterion + 5-phosphoribosyl diphosphate ⇌ diphosphate(3-) + 5-phosphonato-D-ribosylaminium(1-) + L-glutamate | intracellular | 2.4.2.14 | Bcenmc03_3563 or MetaCyc_GHD9_3639_MONOMER | -
MNXR33037_i: hydrogen-carbonate:L-glutamine amido-ligase (ADP-forming, carbamate-phosphorylating) | H2O + 2 ATP + L-glutamine zwitterion + bicarbonate ⇌ 2 H(+) + carbamoyl phosphate(2-) + 2 ADP + L-glutamate + phosphate | intracellular | 6.3.5.5 | Bcenmc03_1261 or Bcenmc03_1263 or MetaCyc_GHD9_5118_MONOMER or MetaCyc_GHD9_1299_MONOMER or MetaCyc_GHD9_1301_MONOMER | -
MNXR856_i: carbamoyl-phosphate:L-aspartate carbamoyltransferase | H(+) + N-carbamoyl-L-aspartate(2-) + phosphate ⇌ carbamoyl phosphate(2-) + L-aspartate(1-) | intracellular | 2.1.3.2 | Bcenmc03_0838 or Bcenmc03_5476 or MetaCyc_GHD9_862_MONOMER or MetaCyc_GHD9_5559_MONOMER | -
MNXR54990_i: IMP:L-aspartate ligase (GDP-forming) | H(+) + IMP(2-) + L-aspartate(1-) + GTP ⇌ 2 H(+) + GDP(2-) + N(6)-(1,2-dicarboxylatoethyl)-AMP(4-) + phosphate | intracellular | 6.3.4.4 | Bcenmc03_1825 or Bcenmc03_6675 or MetaCyc_GHD9_6757_MONOMER or MetaCyc_GHD9_1872_MONOMER | -
MNXR514_i: N6-(1,2-dicarboxyethyl)AMP AMP-lyase (fumarate-forming) | AMP + fumarate(2-) ⇌ N(6)-(1,2-dicarboxylatoethyl)-AMP(4-) | intracellular | 4.3.2.2 | Bcenmc03_0633 or MetaCyc_GHD9_655_MONOMER | -
MNXR33036_i: L-aspartate:L-glutamine amido-ligase (AMP-forming) | H2O + ATP + L-glutamine zwitterion + L-aspartate(1-) ⇌ H(+) + diphosphate(3-) + AMP + L-asparagine zwitterion + L-glutamate | intracellular | 6.3.5.4 | Bcenmc03_5441 or Bcenmc03_5645 or Bcenmc03_1905 or Bcenmc03_0382 or Bcenmc03_6711 or MetaCyc_GHD9_1826_MONOMER or MetaCyc_GHD9_5524_MONOMER or MetaCyc_GHD9_5727_MONOMER | -
MNXR842_i: L-Asparagine amidohydrolase | NH4(+) + L-aspartate(1-) ⇌ L-asparagine zwitterion + H2O | intracellular | 3.5.1.1, 3.5.1.38, 3.5.5.4 | Bcenmc03_1905 or Bcenmc03_5441 or Bcenmc03_5645 or MetaCyc_GHD9_3478_MONOMER or MetaCyc_GHD9_3536_MONOMER | -
MNXR844_i: L-aspartate:ammonia ligase (AMP-forming) | H(+) + diphosphate(3-) + AMP + L-asparagine zwitterion ⇌ NH4(+) + ATP + L-aspartate(1-) | intracellular | 6.3.1.1, 6.3.5.4 | Bcenmc03_1905 or Bcenmc03_5441 or Bcenmc03_5645 or MetaCyc_GHD9_1826_MONOMER or MetaCyc_GHD9_5524_MONOMER or MetaCyc_GHD9_5727_MONOMER | -
MNXR6487_i: aspartate racemase | D-aspartate(1-) ⇌ L-aspartate(1-) | intracellular | 5.1.1.13 | Bcenmc03_2161 or MetaCyc_GHD9_2220_MONOMER | -
MNXR863_i: L-Aspartic acid:oxygen oxidoreductase (deaminating) | H2O + dioxygen + L-aspartate(1-) ⇌ NH4(+) + hydrogen peroxide + oxaloacetate | intracellular | 1.4.3.15, 1.4.3.16, 1.4.3.2 | Bcenmc03_2529 | -
MNXR869_i: L-Aspartate ammonia-lyase | NH4(+) + fumarate(2-) ⇌ L-aspartate(1-) | intracellular | 3.5.1.38, 4.3.1.1 | Bcenmc03_3458 or MetaCyc_GHD9_3534_MONOMER | -
MNXR783_i: L-Citrulline:L-aspartate ligase (AMP-forming) | H(+) + diphosphate(3-) + AMP + (N(omega)-L-arginino)succinate(1-) ⇌ L-citrulline zwitterion + ATP + L-aspartate(1-) | intracellular | 6.3.4.5 | Bcenmc03_3809 or MetaCyc_GHD9_3886_MONOMER | -
MNXR14595_i: L-alanine:oxaloacetate aminotransferase | pyruvate + L-aspartate(1-) ⇌ L-alanine zwitterion + oxaloacetate | intracellular | 2.6.1.12 | Bcenmc03_1879 or Bcenmc03_3297 | -
MNXR32635_i: L-Alanine:2-oxoglutarate aminotransferase | pyruvate + L-glutamate ⇌ 2-oxoglutarate + L-alanine zwitterion | intracellular | 2.6.1.2 | Bcenmc03_1879 or Bcenmc03_3297 | -
MNXR31609_i: L-Glutamate:NADP+ oxidoreductase (transaminating) | H(+) + 2-oxoglutarate + L-glutamine zwitterion + NADPH ⇌ NADP(+) + 2 L-glutamate | intracellular | 1.4.1.13 | Bcenmc03_0382 or Bcenmc03_6711 or Bcenmc03_0635 or Bcenmc03_5617 or Bcenmc03_5441 or Bcenmc03_5645 or MetaCyc_GHD9_397_MONOMER or MetaCyc_GHD9_687_MONOMER | -
MNXR31608_i: L-glutamate:NAD+ oxidoreductase (transaminating) | H(+) + NADH(2-) + 2-oxoglutarate + L-glutamine zwitterion ⇌ NAD(+) + 2 L-glutamate | intracellular | 1.4.1.14 | Bcenmc03_0382 or Bcenmc03_6711 or Bcenmc03_0635 or Bcenmc03_5617 or Bcenmc03_5441 or Bcenmc03_5645 or MetaCyc_GHD9_397_MONOMER | -
MNXR32818_i: L-glutamate:NAD+ oxidoreductase (deaminating) | H2O + NAD(+) + L-glutamate ⇌ H(+) + NADH(2-) + NH4(+) + 2-oxoglutarate | intracellular | 1.4.1.2, 1.4.1.3, 1.4.1.4 | Bcenmc03_5617 or Bcenmc03_0635 or Bcenmc03_0382 or Bcenmc03_6711 or MetaCyc_GHD9_5699_MONOMER | -
MNXR33333_i: L-Glutamate:NADP+ oxidoreductase (deaminating) | H2O + NADP(+) + L-glutamate ⇌ H(+) + NH4(+) + 2-oxoglutarate + NADPH | intracellular | 1.4.1.13, 1.4.1.2, 1.4.1.3, 1.4.1.4 | Bcenmc03_0635 or Bcenmc03_0382 or Bcenmc03_5617 or Bcenmc03_6711 or MetaCyc_GHD9_397_MONOMER or MetaCyc_GHD9_687_MONOMER | -
MNXR30569_i: 4-aminobutanoate:2-oxoglutarate aminotransferase | 4-oxobutanoate + L-glutamate ⇌ 4-aminobutanoate + 2-oxoglutarate | intracellular | 2.6.1.19 | Bcenmc03_4909 or MetaCyc_GHD9_4987_MONOMER | -
MNXR22781_i: 4-aminobutyrate transaminase (pyruvate dependent) | 4-oxobutanoate + L-alanine zwitterion ⇌ 4-aminobutanoate + pyruvate | intracellular | 2.6.1.-, 2.6.1.96 | Bcenmc03_4909 | -
MNXR621_i: L-Alanine:NAD+ oxidoreductase (deaminating) | H2O + L-alanine zwitterion + NAD(+) ⇌ H(+) + NADH(2-) + NH4(+) + pyruvate | intracellular | 1.4.1.1 | Bcenmc03_3297 or Bcenmc03_1879 or MetaCyc_GHD9_3373_MONOMER | -
MNXR4909_i: Succinate-semialdehyde:NAD+ oxidoreductase | 2 H(+) + NADH(2-) + succinate(2-) ⇌ 4-oxobutanoate + H2O + NAD(+) | intracellular | 1.2.1.16, 1.2.1.24 | Bcenmc03_4908 or Bcenmc03_5948 or Bcenmc03_6284 or MetaCyc_GHD9_4986_MONOMER | -
MNXR32068_i: (S)-1-pyrroline-5-carboxylate:NAD+ oxidoreductase | 2 H2O + (S)-1-pyrroline-5-carboxylate + NAD(+) ⇌ H(+) + NADH(2-) + L-glutamate | intracellular | 1.5.1.-, 1.5.1.12 | Bcenmc03_0128 | -
MNXR32767_i: L-Glutamate:ammonia ligase (ADP-forming) | H(+) + L-glutamine zwitterion + ADP + phosphate ⇌ NH4(+) + ATP + L-glutamate | intracellular | 6.3.1.2 | Bcenmc03_2167 or Bcenmc03_2181 or Bcenmc03_3013 or Bcenmc03_5385 or Bcenmc03_6419 or Bcenmc03_5348 or MetaCyc_GHD9_5468_MONOMER or MetaCyc_GHD9_2227_MONOMER | -
MNXR32746_i: L-Glutamine amidohydrolase | H2O + L-glutamine zwitterion ⇌ NH4(+) + L-glutamate | intracellular | 1.4.1.13, 1.4.7.1, 3.5.1.2, 3.5.1.38, 4.3.3.6, 6.3.5.4, 6.3.5.5 | Bcenmc03_5348 or Bcenmc03_2167 or Bcenmc03_2181 or Bcenmc03_3013 or Bcenmc03_5385 or Bcenmc03_6419 or MetaCyc_GHD9_3478_MONOMER or MetaCyc_GHD9_5118_MONOMER or MetaCyc_GHD9_397_MONOMER or MetaCyc_GHD9_1299_MONOMER or MetaCyc_GHD9_1301_MONOMER or MetaCyc_GHD9_1826_MONOMER or MetaCyc_GHD9_5431_MONOMER or MetaCyc_GHD9_5524_MONOMER or MetaCyc_GHD9_5727_MONOMER or MetaCyc_GHD9_396_MONOMER or MetaCyc_GHD9_687_MONOMER | -
MNXR32829_i: (S)-1-pyrroline-5-carboxylate:NADP+ oxidoreductase | 2 H2O + (S)-1-pyrroline-5-carboxylate + NADP(+) ⇌ H(+) + NADPH + L-glutamate | intracellular | 1.5.1.12 | Bcenmc03_0128 or MetaCyc_GHD9_132_MONOMER | -
MNXR37162_i: L-glutamine:D-fructose-6-phosphate isomerase (deaminating) | L-glutamine zwitterion + beta-D-fructofuranose 6-phosphate(2-) ⇌ 2-ammonio-2-deoxy-D-glucopyranose 6-phosphate(1-) + L-glutamate | intracellular | 2.6.1.16 | Bcenmc03_1309 or Bcenmc03_2834 or Bcenmc03_3002 or Bcenmc03_3423 or Bcenmc03_4076 or MetaCyc_GHD9_3499_MONOMER or MetaCyc_GHD9_4154_MONOMER or MetaCyc_GHD9_1349_MONOMER or MetaCyc_GHD9_3076_MONOMER or MetaCyc_GHD9_2908_MONOMER | -
MNXR32641_i: L-Aspartate:2-oxoglutarate aminotransferase | oxaloacetate + L-glutamate ⇌ 2-oxoglutarate + L-aspartate(1-) | intracellular | 2.6.1.1 | Bcenmc03_1879 or MetaCyc_GHD9_1513_MONOMER or MetaCyc_GHD9_6086_MONOMER or MetaCyc_GHD9_2297_MONOMER | -
MNXR3690_i: N-Acetyl-L-aspartate amidohydrolase | H2O + N-acetyl-L-aspartate(2-) ⇌ acetate + L-aspartate(1-) | intracellular | 3.5.1.15 | MetaCyc_GHD9_4922_MONOMER or MetaCyc_GHD9_4978_MONOMER or MetaCyc_GHD9_5963_MONOMER | -
MNXR6370_i: Carbon-dioxide:ammonia ligase (ADP-forming,carbamate-phosphorylating) | 3 H(+) + carbamoyl phosphate(2-) + 2 ADP + phosphate ⇌ CO(2) + NH4(+) + H2O + 2 ATP | intracellular | 6.3.4.16 | MetaCyc_GHD9_1299_MONOMER or MetaCyc_GHD9_1301_MONOMER | -
MNXR4910_i: Succinate-semialdehyde:NADP+ oxidoreductase | 2 H(+) + succinate(2-) + NADPH ⇌ 4-oxobutanoate + H2O + NADP(+) | intracellular | 1.2.1.16, 1.2.1.79 | Bcenmc03_4908 or Bcenmc03_5948 or Bcenmc03_6284 or MetaCyc_GHD9_4986_MONOMER | -
MNXR574_i: L-Alanine:glyoxylate aminotransferase | pyruvate + glycine ⇌ L-alanine zwitterion + glyoxylate | intracellular | 2.6.1.44 | Bcenmc03_1879 or Bcenmc03_3297 | -
MNXR782_i: 2-(Nomega-L-arginino)succinate arginine-lyase (fumarate-forming) | L-argininium(1+) + fumarate(2-) ⇌ (N(omega)-L-arginino)succinate(1-) | intracellular | 4.3.2.1 | Bcenmc03_2434 or MetaCyc_GHD9_2504_MONOMER | -